Ether lipid metabolism in Homo sapiens
Subsystem of HOP62 (SysBioChalmers/EnzymeConstrained_humanModels), a genome-scale metabolic model of Homo sapiens. It holds 8 reactions and 25 genes.

reaction | equation | compartment | EC | gene rule | PMID
HMR_7598 | 2-acyl-1-alkyl-sn-glycero-3-phosphate + H2O => 1-alkyl-2-acylglycerol + Pi | cytosol | 3.1.3.4 | PLPP1 or LPIN2 or PLPPR2 or PLPPR3 or LPIN3 or LPIN1 or PLPP2 or PLPP5 or PLPP3 or PLPP4 | -
HMR_7600 | 1-alkyl-2-acylglycerol + CDP-choline => 1-radyl-2-acyl-sn-glycero-3-phosphocholine + CMP + H+ | cytosol | 2.7.8.2 | CHPT1 or CEPT1 | -
HMR_7615 | 1-radyl-2-acyl-sn-glycero-3-phosphocholine + H2O => 1-organyl-2-lyso-sn-glycero-3-phosphocholine + H+ + fatty acid pool | cytosol | 3.1.1.4 | PLA2G4C or PLA2G4A or PLA2G12A or JMJD7-PLA2G4B or PLAAT3 or PLA2G6 or PLA2G4B | -
HMR_7614 | 1-organyl-2-lyso-sn-glycero-3-phosphocholine + acyl-CoA pool => 1-radyl-2-acyl-sn-glycero-3-phosphocholine + CoA | cytosol | 2.3.1.23 | LPCAT2 or LPCAT3 or LPCAT1 or LPCAT4 | -
HMR_7610 | 1-alkyl-2-acetyl-sn-glycerol + CDP-choline <=> 2-acetyl-1-alkyl-sn-glycero-3-phosphocholine + CMP + H+ | cytosol | 2.7.8.2 | CHPT1 or CEPT1 | -
HMR_10061: fatty acyl-CoA reduction | 2 H+ + 2 NADPH + acyl-CoA pool => CoA + 2 NADP+ + Hydroxy Alkyl Chain | peroxisome | - | FAR2 or FAR1 | -
HMR_7602 | 1-(1-alkenyl)-sn-glycero-3-phosphoethanolamine + acyl-CoA pool => CoA + O-1-alk-1-enyl-2-acyl-sn-glycero-3-phosphoethanolamine | cytosol | 2.3.1.23 | LPCAT2 or LPCAT3 or LPCAT1 or LPCAT4 | -
HMR_7603 | H2O + O-1-alk-1-enyl-2-acyl-sn-glycero-3-phosphoethanolamine => 1-(1-alkenyl)-sn-glycero-3-phosphoethanolamine + H+ + fatty acid pool | cytosol | 3.1.1.4 | PLA2G4C or PLA2G4A or PLA2G12A or JMJD7-PLA2G4B or PLAAT3 or PLA2G6 or PLA2G4B | -

Genes: PLPP1, LPIN2, PLPPR2, PLPPR3, LPIN3, LPIN1, PLPP2, PLPP5, PLPP3, PLPP4, CHPT1, CEPT1, LPCAT2, LPCAT3, LPCAT1, LPCAT4, PLA2G4C, PLA2G4A, PLA2G12A, JMJD7-PLA2G4B, PLAAT3, PLA2G6, PLA2G4B, FAR2, FAR1